A KEGG organism pathway
Organism: Halorhabdus sp. SVX81 (Prokaryotes > Archaea > Methanobacteriota > Halorhabdus)
Derived from the reference map by orthology, which does not show that the pathway is active here.

## Reaction sequence 1
1. 3-Methyl-2-oxobutanoic acid => 2-Dehydropantoate. 5,10-Methylenetetrahydrofolate + 3-Methyl-2-oxobutanoic acid + H2O <=> Tetrahydrofolate + 2-Dehydropantoate (R01226, EC 2.1.2.11). Catalysed by 3-methyl-2-oxobutanoate hydroxymethyltransferase: panB (SVXHr_1518).
2. 2-Dehydropantoate => (R)-Pantoate. (R)-Pantoate + NADP+ <=> 2-Dehydropantoate + NADPH + H+ (R02472, EC 1.1.1.169). Catalysed by 2-dehydropantoate 2-reductase: panE (SVXHr_0723).
3. (R)-Pantoate => (R)-4-Phosphopantoate. ATP + (R)-Pantoate <=> ADP + (R)-4-Phosphopantoate (R09378, EC 2.7.1.169). Catalysed by pantoate kinase: pok (SVXHr_1854).
4. (R)-4-Phosphopantoate => D-4'-Phosphopantothenate. ATP + (R)-4-Phosphopantoate + beta-Alanine <=> AMP + Diphosphate + D-4'-Phosphopantothenate (R09379, EC 6.3.2.36). Catalysed by 4-phosphopantoate---beta-alanine ligase: pps (SVXHr_1855).
5. D-4'-Phosphopantothenate => (R)-4'-Phosphopantothenoyl-L-cysteine. CTP + D-4'-Phosphopantothenate + L-Cysteine <=> CMP + Diphosphate + (R)-4'-Phosphopantothenoyl-L-cysteine (R04231, EC 6.3.2.5). Catalysed by phosphopantothenoylcysteine decarboxylase / phosphopantothenate---cysteine ligase: dfp (SVXHr_1030).
6. (R)-4'-Phosphopantothenoyl-L-cysteine => Pantetheine 4'-phosphate. (R)-4'-Phosphopantothenoyl-L-cysteine <=> Pantetheine 4'-phosphate + CO2 (R03269, EC 4.1.1.36). Catalysed by phosphopantothenoylcysteine decarboxylase / phosphopantothenate---cysteine ligase: dfp.
7. Pantetheine 4'-phosphate => Dephospho-CoA. ATP + Pantetheine 4'-phosphate <=> Diphosphate + Dephospho-CoA (R03035, EC 2.7.7.3). Catalysed by pantetheine-phosphate adenylyltransferase: cab4 (SVXHr_1172).
8. Dephospho-CoA => CoA. GTP + Dephospho-CoA <=> GDP + CoA (R12608, EC 2.7.1.237). Catalysed by GTP-dependent dephospho-CoA kinase: SVXHr_2373.

## Reaction sequence 2
1. L-Glutamine => Carbamoyl phosphate. 2 ATP + L-Glutamine + HCO3- + H2O <=> 2 ADP + Orthophosphate + L-Glutamate + Carbamoyl phosphate (R00575, EC 6.3.5.5). Catalysed by carbamoyl-phosphate synthase large subunit: carB (SVXHr_1416); carbamoyl-phosphate synthase small subunit: carA (SVXHr_1158).
2. Carbamoyl phosphate => N-Carbamoyl-L-aspartate. Carbamoyl phosphate + L-Aspartate <=> Orthophosphate + N-Carbamoyl-L-aspartate (R01397, EC 2.1.3.2). Catalysed by aspartate carbamoyltransferase catalytic subunit: pyrB (SVXHr_1076); aspartate carbamoyltransferase regulatory subunit: pyrI (SVXHr_1075).
3. N-Carbamoyl-L-aspartate => (S)-Dihydroorotate. (S)-Dihydroorotate + H2O <=> N-Carbamoyl-L-aspartate (R01993, EC 3.5.2.3). Catalysed by dihydroorotase: pyrC (SVXHr_0649).
4. (S)-Dihydroorotate => Orotate. (S)-Dihydroorotate + Quinone <=> Orotate + Hydroquinone (R01868, EC 1.3.5.2). Catalysed by dihydroorotate dehydrogenase: pyrD (SVXHr_2813).
5. Orotate + 5-Phospho-alpha-D-ribose 1-diphosphate => Orotidine 5'-phosphate. Orotidine 5'-phosphate + Diphosphate <=> Orotate + 5-Phospho-alpha-D-ribose 1-diphosphate (R01870, EC 2.4.2.10). Catalysed by orotate phosphoribosyltransferase: pyrE (SVXHr_2771).
6. Orotidine 5'-phosphate => UMP. Orotidine 5'-phosphate <=> UMP + CO2 (R00965, EC 4.1.1.23). Catalysed by orotidine-5'-phosphate decarboxylase: pyrF (SVXHr_0701).

## Reaction sequence 3
1. UMP <=> UDP. ATP + UMP <=> ADP + UDP (R00158, EC 2.7.4.22). Catalysed by uridylate kinase: pyrH (SVXHr_2589).
2. UDP <=> UTP. ATP + UDP <=> ADP + UTP (R00156, EC 2.7.4.6). Catalysed by nucleoside-diphosphate kinase: ndk (SVXHr_0846).
3. UTP => CTP. ATP + UTP + Ammonia <=> ADP + Orthophosphate + CTP (R00571, EC 6.3.4.2). Catalysed by CTP synthase: pyrG (SVXHr_1147). Alternatively: ATP + UTP + L-Glutamine + H2O <=> ADP + Orthophosphate + CTP + L-Glutamate (R00573, EC 6.3.4.2). Catalysed by CTP synthase: pyrG.
4. CTP <=> CDP. ATP + CDP <=> ADP + CTP (R00570, EC 2.7.4.6). Catalysed by nucleoside-diphosphate kinase: ndk.

## Reaction sequence 4
1. GTP => (8S)-3',8-Cyclo-7,8-dihydroguanosine 5'-triphosphate. GTP + S-Adenosyl-L-methionine + Reduced acceptor <=> (8S)-3',8-Cyclo-7,8-dihydroguanosine 5'-triphosphate + 5'-Deoxyadenosine + L-Methionine + Acceptor (R09394, EC 4.1.99.22). Catalysed by GTP 3',8-cyclase: moaA (SVXHr_1495).
2. (8S)-3',8-Cyclo-7,8-dihydroguanosine 5'-triphosphate => Precursor Z. (8S)-3',8-Cyclo-7,8-dihydroguanosine 5'-triphosphate + H2O <=> Precursor Z + Diphosphate (R11372, EC 4.6.1.17). Catalysed by cyclic pyranopterin monophosphate synthase: moaC (SVXHr_1362).
3. Precursor Z => Molybdopterin. Precursor Z + 2 Thiocarboxy-[sulfur-carrier protein] <=> Molybdopterin + 2 Sulfur-carrier protein (R09395, EC 2.8.1.12). Catalysed by molybdopterin synthase catalytic subunit: moaE (SVXHr_1385).
4. Molybdopterin => Adenylated molybdopterin. ATP + Molybdopterin <=> Diphosphate + Adenylated molybdopterin (R09726, EC 2.7.7.75). Catalysed by molybdopterin adenylyltransferase: moaB (SVXHr_1151), moaB2 (SVXHr_1386).
5. Adenylated molybdopterin => Molybdoenzyme molybdenum cofactor. Adenylated molybdopterin + Molybdate <=> Molybdoenzyme molybdenum cofactor + AMP + H2O (R09735, EC 2.10.1.1). Catalysed by molybdopterin molybdotransferase: moeA (SVXHr_1382), moeA2 (SVXHr_1383).

## Reaction sequence 5 (genes listed for only part of it)
1. Glycine + NAD+ => ADP-5-ethyl-4-methylthiazole-2-carboxylate. NAD+ + Glycine + Hydrogen sulfide <=> Nicotinamide + ADP-5-ethyl-4-methylthiazole-2-carboxylate + 3 H2O (R12026, EC 2.4.2.59). Catalysed by sulfide-dependent adenosine diphosphate thiazole synthase: thi4 (SVXHr_1858).
2. ADP-5-ethyl-4-methylthiazole-2-carboxylate => 2-(2-Carboxy-4-methylthiazol-5-yl)ethyl phosphate. Reaction R10711. No gene is listed for this step.
3. New starting compound: Aminoimidazole ribotide => 4-Amino-2-methyl-5-(phosphooxymethyl)pyrimidine. Aminoimidazole ribotide + S-Adenosyl-L-methionine <=> 4-Amino-2-methyl-5-(phosphooxymethyl)pyrimidine + 5'-Deoxyadenosine + L-Methionine + Formate + CO (R03472, EC 4.1.99.17). Catalysed by phosphomethylpyrimidine synthase: thiC (SVXHr_2089).
4. 4-Amino-2-methyl-5-(phosphooxymethyl)pyrimidine => 4-Amino-5-hydroxymethyl-2-methylpyrimidine diphosphate. ATP + 4-Amino-2-methyl-5-(phosphooxymethyl)pyrimidine <=> ADP + 4-Amino-5-hydroxymethyl-2-methylpyrimidine diphosphate (R04509, EC 2.7.4.7). Catalysed by hydroxymethylpyrimidine kinase / phosphomethylpyrimidine kinase / thiamine-phosphate diphosphorylase: thiD (SVXHr_1104).
5. 4-Amino-5-hydroxymethyl-2-methylpyrimidine diphosphate + 2-(2-Carboxy-4-methylthiazol-5-yl)ethyl phosphate => Thiamin monophosphate. 4-Amino-5-hydroxymethyl-2-methylpyrimidine diphosphate + 2-(2-Carboxy-4-methylthiazol-5-yl)ethyl phosphate <=> Thiamin monophosphate + Diphosphate + CO2 (R10712, EC 2.5.1.3). Catalysed by thiamine-phosphate pyrophosphorylase: thiE (SVXHr_0165); hydroxymethylpyrimidine kinase / phosphomethylpyrimidine kinase / thiamine-phosphate diphosphorylase: thiD.
6. Thiamin monophosphate => Thiamin diphosphate. ATP + Thiamin monophosphate <=> ADP + Thiamin diphosphate (R00617, EC 2.7.4.16). Catalysed by thiamine-monophosphate kinase: thiL (SVXHr_2593).

## Reaction sequence 6
1. IMP => N6-(1,2-Dicarboxyethyl)-AMP. GTP + IMP + L-Aspartate <=> GDP + Orthophosphate + N6-(1,2-Dicarboxyethyl)-AMP (R01135, EC 6.3.4.4). Catalysed by adenylosuccinate synthase: purA (SVXHr_1394).
2. N6-(1,2-Dicarboxyethyl)-AMP => AMP. N6-(1,2-Dicarboxyethyl)-AMP <=> Fumarate + AMP (R01083, EC 4.3.2.2). Catalysed by adenylosuccinate lyase: purB (SVXHr_1944).
3. AMP => ADP. ATP + AMP <=> 2 ADP (R00127, EC 2.7.4.3). Catalysed by adenylate kinase: adk (SVXHr_2250); adenylate kinase: fap7 (SVXHr_1217).
4. ADP => ATP. ATP + NDP <=> ADP + Nucleoside triphosphate (R00331, EC 2.7.4.6). Catalysed by nucleoside-diphosphate kinase: ndk.

## Reaction sequence 7 (genes listed for only part of it)
1. L-Glutamate => L-Glutamyl-tRNA(Glu). tRNA(Glu) + L-Glutamate + ATP <=> L-Glutamyl-tRNA(Glu) + Diphosphate + AMP (R05578, EC 6.1.1.17). Catalysed by glutamyl-tRNA synthetase: gltX (SVXHr_2666).
2. L-Glutamyl-tRNA(Glu) => (S)-4-Amino-5-oxopentanoate. L-Glutamyl-tRNA(Glu) + NADPH + H+ <=> (S)-4-Amino-5-oxopentanoate + tRNA(Glu) + NADP+ (R04109, EC 1.2.1.70). Catalysed by glutamyl-tRNA reductase: hemA (SVXHr_1751).
3. (S)-4-Amino-5-oxopentanoate => 5-Aminolevulinate. 5-Aminolevulinate <=> (S)-4-Amino-5-oxopentanoate (R02272, EC 5.4.3.8). Catalysed by glutamate-1-semialdehyde 2,1-aminomutase: hemL (SVXHr_2584).
4. 5-Aminolevulinate => Porphobilinogen. 2 5-Aminolevulinate <=> Porphobilinogen + 2 H2O (R00036, EC 4.2.1.24). Catalysed by porphobilinogen synthase: hemB (SVXHr_0263).
5. Porphobilinogen => Hydroxymethylbilane. 4 Porphobilinogen + H2O <=> Hydroxymethylbilane + 4 Ammonia (R00084, EC 2.5.1.61). Catalysed by hydroxymethylbilane synthase: hemC (SVXHr_0698).
6. Hydroxymethylbilane => Uroporphyrinogen III. Hydroxymethylbilane <=> Uroporphyrinogen III + H2O (R03165, EC 4.2.1.75). Catalysed by uroporphyrinogen-III synthase: hemD (SVXHr_0697).
7. Uroporphyrinogen III => Coproporphyrinogen III. Uroporphyrinogen III <=> Coproporphyrinogen III + 4 CO2 (R03197, EC 4.1.1.37). Catalysed by uroporphyrinogen decarboxylase: hemE (SVXHr_2252).
8. Coproporphyrinogen III => Protoporphyrinogen IX. Reaction R03220 or R06895. No gene is listed for this step.
9. Protoporphyrinogen IX => Protoporphyrin. Protoporphyrinogen IX + 3 Oxygen <=> Protoporphyrin + 3 Hydrogen peroxide (R03222, EC 1.3.3.4). Catalysed by protoporphyrinogen/coproporphyrinogen III oxidase: hemY2 (SVXHr_2756). Alternatively: Protoporphyrinogen IX + 3 Quinone <=> Protoporphyrin + 3 Hydroquinone (R09489, EC 1.3.5.3). Catalysed by menaquinone-dependent protoporphyrinogen oxidase: hemG (SVXHr_0579).
10. Protoporphyrin => Heme. Protoporphyrin + Fe2+ <=> Heme + 2 H+ (R00310, EC 4.98.1.1). Catalysed by protoporphyrin/coproporphyrin ferrochelatase: hemH (SVXHr_2255).

## Reaction sequence 8
1. L-Glutamyl-tRNA(Glu) => (S)-4-Amino-5-oxopentanoate. Reaction R04109 (hemA), as in step 2 of reaction sequence 7.
2. (S)-4-Amino-5-oxopentanoate => 5-Aminolevulinate. Reaction R02272 (hemL), as in step 3 of reaction sequence 7.
3. 5-Aminolevulinate => Porphobilinogen. Reaction R00036 (hemB), as in step 4 of reaction sequence 7.
4. Porphobilinogen => Hydroxymethylbilane. Reaction R00084 (hemC), as in step 5 of reaction sequence 7.
5. Hydroxymethylbilane => Uroporphyrinogen III. Reaction R03165 (hemD), as in step 6 of reaction sequence 7.
6. Uroporphyrinogen III => Coproporphyrinogen III. Reaction R03197 (hemE), as in step 7 of reaction sequence 7.
7. Coproporphyrinogen III => Coproporphyrin III. Coproporphyrinogen III + 3 Oxygen <=> Coproporphyrin III + 3 Hydrogen peroxide (R04178, EC 1.3.3.15). Catalysed by protoporphyrinogen/coproporphyrinogen III oxidase: hemY2.
8. Coproporphyrin III => Fe-coproporphyrin III. Fe-coproporphyrin III + 2 H+ <=> Coproporphyrin III + Fe2+ (R11329, EC 4.99.1.9). Catalysed by protoporphyrin/coproporphyrin ferrochelatase: hemH.
9. Fe-coproporphyrin III => Heme. Fe-coproporphyrin III + 2 Hydrogen peroxide <=> Heme + 2 CO2 + 4 H2O (R11522, EC 1.3.98.5). Catalysed by hydrogen peroxide-dependent heme synthase: hemQ (SVXHr_0392).

## Reaction sequence 9 (genes listed for only part of it)
1. L-Glutamyl-tRNA(Glu) => (S)-4-Amino-5-oxopentanoate. Reaction R04109 (hemA), as in step 2 of reaction sequence 7.
2. (S)-4-Amino-5-oxopentanoate => 5-Aminolevulinate. Reaction R02272 (hemL), as in step 3 of reaction sequence 7.
3. 5-Aminolevulinate => Porphobilinogen. Reaction R00036 (hemB), as in step 4 of reaction sequence 7.
4. Porphobilinogen => Hydroxymethylbilane. Reaction R00084 (hemC), as in step 5 of reaction sequence 7.
5. Hydroxymethylbilane => Uroporphyrinogen III. Reaction R03165 (hemD), as in step 6 of reaction sequence 7.
6. Uroporphyrinogen III => Precorrin 2. 2 S-Adenosyl-L-methionine + Uroporphyrinogen III <=> 2 S-Adenosyl-L-homocysteine + Precorrin 2 (R03194, EC 2.1.1.107). Catalysed by uroporphyrin-III C-methyltransferase: cobA2 (SVXHr_2796).
7. Precorrin 2 => Sirohydrochlorin. Precorrin 2 + NAD+ <=> Sirohydrochlorin + NADH + H+ (R03947, EC 1.3.1.76). Catalysed by precorrin-2 dehydrogenase: sirC (SVXHr_2802).
8. Sirohydrochlorin => Siroheme. Reaction R02864. No gene is listed for this step.

## Reaction sequence 10 (genes listed for only part of it)
1. Chorismate <=> Isochorismate (R01717, EC 5.4.4.2). Catalysed by menaquinone-specific isochorismate synthase: menF (SVXHr_0803).
2. Isochorismate => 2-Succinyl-5-enolpyruvyl-6-hydroxy-3-cyclohexene-1-carboxylate. Isochorismate + 2-Oxoglutarate <=> 2-Succinyl-5-enolpyruvyl-6-hydroxy-3-cyclohexene-1-carboxylate + CO2 (R08165, EC 2.2.1.9). Catalysed by 2-succinyl-5-enolpyruvyl-6-hydroxy-3-cyclohexene-1-carboxylate synthase: menD (SVXHr_0802).
3. 2-Succinyl-5-enolpyruvyl-6-hydroxy-3-cyclohexene-1-carboxylate => (1R,6R)-6-Hydroxy-2-succinylcyclohexa-2,4-diene-1-carboxylate. Reaction R08166. No gene is listed for this step.
4. (1R,6R)-6-Hydroxy-2-succinylcyclohexa-2,4-diene-1-carboxylate => 2-Succinylbenzoate. 2-Succinylbenzoate + H2O <=> (1R,6R)-6-Hydroxy-2-succinylcyclohexa-2,4-diene-1-carboxylate (R04031, EC 4.2.1.113). Catalysed by o-succinylbenzoate synthase: menC (SVXHr_1184).
5. 2-Succinylbenzoate => 2-Succinylbenzoyl-CoA. ATP + 2-Succinylbenzoate + CoA <=> AMP + Diphosphate + 2-Succinylbenzoyl-CoA (R04030, EC 6.2.1.26). Catalysed by o-succinylbenzoate---CoA ligase: menE (SVXHr_1185).
6. 2-Succinylbenzoyl-CoA => 1,4-Dihydroxy-2-naphthoyl-CoA. 2-Succinylbenzoyl-CoA <=> 1,4-Dihydroxy-2-naphthoyl-CoA + H2O (R07263, EC 4.1.3.36). Catalysed by naphthoate synthase: menB (SVXHr_1182).
7. 1,4-Dihydroxy-2-naphthoyl-CoA => 1,4-Dihydroxy-2-naphthoate. Reaction R07262. No gene is listed for this step.
8. 1,4-Dihydroxy-2-naphthoate + all-trans-Polyprenyl diphosphate => Demethylmenaquinol. all-trans-Polyprenyl diphosphate + 1,4-Dihydroxy-2-naphthoate <=> Demethylmenaquinol + Diphosphate + CO2 (R10757, EC 2.5.1.74). Catalysed by 1,4-dihydroxy-2-naphthoate polyprenyltransferase: menA2 (SVXHr_1183).
9. Demethylmenaquinol => Menaquinol. Reaction R09736. No gene is listed for this step.

## Reaction sequence 11 (genes listed for only part of it)
1. 5-Amino-6-(1-D-ribitylamino)uracil => 5-Amino-5-(4-hydroxybenzyl)-6-(D-ribitylimino)-5,6-dihydrouracil. 5-Amino-6-(1-D-ribitylamino)uracil + L-Tyrosine + S-Adenosyl-L-methionine <=> 5-Amino-5-(4-hydroxybenzyl)-6-(D-ribitylimino)-5,6-dihydrouracil + Iminoglycine + L-Methionine + 5'-Deoxyadenosine (R12161, EC 2.5.1.147). Catalysed by 5-amino-6-(D-ribitylamino)uracil---L-tyrosine 4-hydroxyphenyl transferase: cofH (SVXHr_0316).
2. 5-Amino-5-(4-hydroxybenzyl)-6-(D-ribitylimino)-5,6-dihydrouracil => 7,8-Didemethyl-8-hydroxy-5-deazariboflavin. Reaction R12162. No gene is listed for this step.
3. New starting compound: (2S)-2-Phospholactate => (2S)-Lactyl-2-diphospho-5'-guanosine. (2S)-2-Phospholactate + GTP <=> (2S)-Lactyl-2-diphospho-5'-guanosine + Diphosphate (R09397, EC 2.7.7.68). Catalysed by 2-phospho-L-lactate/phosphoenolpyruvate guanylyltransferase: cofC (SVXHr_0322).
4. (2S)-Lactyl-2-diphospho-5'-guanosine + 7,8-Didemethyl-8-hydroxy-5-deazariboflavin => Coenzyme F420-0. 7,8-Didemethyl-8-hydroxy-5-deazariboflavin + (2S)-Lactyl-2-diphospho-5'-guanosine <=> Coenzyme F420-0 + GMP (R09398, EC 2.7.8.28). Catalysed by LPPG:FO 2-phospho-L-lactate transferase: cofD (SVXHr_0841).
5. Coenzyme F420-0 => Coenzyme F420-1. Coenzyme F420-0 + GTP + L-Glutamate <=> Coenzyme F420-1 + GDP + Orthophosphate (R09399, EC 6.3.2.31). Catalysed by coenzyme F420-0:L-glutamate ligase / coenzyme F420-1:gamma-L-glutamate ligase: cofE (SVXHr_0235).
6. Coenzyme F420-1 => Coenzyme F420. Coenzyme F420-1 + GTP + L-Glutamate <=> Coenzyme F420 + GDP + Orthophosphate (R09400, EC 6.3.2.34). Catalysed by coenzyme F420-0:L-glutamate ligase / coenzyme F420-1:gamma-L-glutamate ligase: cofE.

## Reaction sequence 12 (genes listed for only part of it)
1. Cob(II)yrinate a,c diamide => Adenosyl cobyrinate a,c diamide. 2 ATP + 2 Cob(II)yrinate a,c diamide + [Reduced NADPH---hemoprotein reductase] <=> 2 Triphosphate + 2 Adenosyl cobyrinate a,c diamide + [Oxidized NADPH---hemoprotein reductase] (R12184, EC 2.5.1.17). Catalysed by cob(I)alamin adenosyltransferase: pduO (SVXHr_1561); cob(I)alamin adenosyltransferase: cobA (SVXHr_2062).
2. Adenosyl cobyrinate a,c diamide => Adenosyl cobyrinate hexaamide. Adenosyl cobyrinate a,c diamide + 4 L-Glutamine + 4 ATP + 4 H2O <=> Adenosyl cobyrinate hexaamide + 4 L-Glutamate + 4 Orthophosphate + 4 ADP (R05225, EC 6.3.5.10). Catalysed by adenosylcobyric acid synthase: cobQ (SVXHr_2061).
3. Adenosyl cobyrinate hexaamide => Adenosyl cobinamide. ATP + Adenosyl cobyrinate hexaamide + (R)-1-Aminopropan-2-ol <=> ADP + Orthophosphate + Adenosyl cobinamide (R07302, EC 6.3.1.10). Catalysed by adenosylcobinamide-phosphate synthase: cobD2 (SVXHr_2068).
4. Adenosyl cobinamide => Adenosyl cobinamide phosphate. Reaction R05221 or R06558. No gene is listed for this step.
Alternative to steps 3-4: Adenosyl cobyrinate hexaamide => Adenosyl cobinamide phosphate. Adenosyl cobyrinate hexaamide + D-1-Aminopropan-2-ol O-phosphate + ATP <=> Adenosyl cobinamide phosphate + ADP + Orthophosphate (R06529, EC 6.3.1.10). Catalysed by adenosylcobinamide-phosphate synthase: cobD2.
5. Adenosyl cobinamide phosphate => Adenosine-GDP-cobinamide. Reaction R05222. No gene is listed for this step.
6. New starting compound: Dimethylbenzimidazole => N1-(5-Phospho-alpha-D-ribosyl)-5,6-dimethylbenzimidazole. Reaction R04148. No gene is listed for this step.
7. N1-(5-Phospho-alpha-D-ribosyl)-5,6-dimethylbenzimidazole => alpha-Ribazole. Reaction R04594. No gene is listed for this step.
8. Adenosine-GDP-cobinamide + alpha-Ribazole => Cobamide coenzyme. Cobamide coenzyme + GMP <=> Adenosine-GDP-cobinamide + alpha-Ribazole (R05223, EC 2.7.8.26). Catalysed by adenosylcobinamide-GDP ribazoletransferase: cobS (SVXHr_2067).

## Reaction sequence 13 (genes listed for only part of it)
1. L-Aspartate => Iminoaspartate. L-Aspartate + Oxygen <=> Iminoaspartate + Hydrogen peroxide (R00481, EC 1.4.3.16). Catalysed by L-aspartate oxidase: nadB (SVXHr_0048).
2. Iminoaspartate => Quinolinate. Quinolinate + 2 H2O + Orthophosphate <=> Iminoaspartate + Glycerone phosphate (R04292, EC 2.5.1.72). Catalysed by quinolinate synthase: nadA (SVXHr_0049).
3. Quinolinate => Nicotinate D-ribonucleotide. Nicotinate D-ribonucleotide + Diphosphate + CO2 <=> Quinolinate + 5-Phospho-alpha-D-ribose 1-diphosphate (R03348, EC 2.4.2.19). Catalysed by nicotinate-nucleotide pyrophosphorylase (carboxylating): nadC (SVXHr_0047).
4. Nicotinate D-ribonucleotide => Deamino-NAD+. Reaction R03005. No gene is listed for this step.
5. Deamino-NAD+ => NAD+. ATP + Deamino-NAD+ + Ammonia <=> AMP + Diphosphate + NAD+ (R00189, EC 6.3.1.5). Catalysed by NAD+ synthase: nadE (SVXHr_0277).

## Reaction sequence 14 (genes listed for only part of it)
1. L-Valine <=> 3-Methyl-2-oxobutanoic acid. L-Valine + 2-Oxoglutarate <=> 3-Methyl-2-oxobutanoic acid + L-Glutamate (R01214, EC 2.6.1.42). Catalysed by branched-chain amino acid aminotransferase: ilvE (SVXHr_1647), ilvE2 (SVXHr_2078), ilvE3 (SVXHr_2627).
2. 3-Methyl-2-oxobutanoic acid => 2-Dehydropantoate. Reaction R01226 (panB), as in step 1 of reaction sequence 1.
3. 2-Dehydropantoate => (R)-Pantoate. Reaction R02472 (panE), as in step 2 of reaction sequence 1.
4. New starting compound: L-Aspartate => beta-Alanine. L-Aspartate <=> beta-Alanine + CO2 (R00489, EC 4.1.1.11). Catalysed by tyrosine decarboxylase / aspartate 1-decarboxylase: mfnA (SVXHr_1834).
5. (R)-Pantoate + beta-Alanine => Pantothenate. Reaction R02473. No gene is listed for this step.

## Reaction sequence 15 (genes listed for only part of it)
1. Tetrahydrofolate => 5,10-Methylenetetrahydrofolate. 5,10-Methylenetetrahydrofolate + Glycine + H2O <=> Tetrahydrofolate + L-Serine (R00945, EC 2.1.2.1). Catalysed by glycine hydroxymethyltransferase: glyA (SVXHr_1638).
2. 5,10-Methylenetetrahydrofolate <=> 5,10-Methenyltetrahydrofolate. 5,10-Methylenetetrahydrofolate + NADP+ <=> 5,10-Methenyltetrahydrofolate + NADPH (R01220, EC 1.5.1.5). Catalysed by methylenetetrahydrofolate dehydrogenase (NADP+) / methenyltetrahydrofolate cyclohydrolase: folD (SVXHr_1640).
3. 5,10-Methenyltetrahydrofolate <=> 10-Formyltetrahydrofolate. 5,10-Methenyltetrahydrofolate + H2O <=> 10-Formyltetrahydrofolate + H+ (R01655, EC 3.5.4.9). Catalysed by methylenetetrahydrofolate dehydrogenase (NADP+) / methenyltetrahydrofolate cyclohydrolase: folD.
4. 10-Formyltetrahydrofolate => Tetrahydrofolate. Reaction R00943. No gene is listed for this step.

## Reaction sequence 16 (genes listed for only part of it)
1. Siroheme => 12,18-Didecarboxysiroheme. Reaction R12000. No gene is listed for this step.
2. 12,18-Didecarboxysiroheme <=> Fe-coproporphyrin III (R12001). Catalysed by Fe-coproporphyrin III synthase: SVXHr_0863.
3. Fe-coproporphyrin III => Heme. Fe-coproporphyrin III + 2 S-Adenosyl-L-methionine <=> Heme + 2 CO2 + 2 5'-Deoxyadenosine + 2 L-Methionine (R12002, EC 1.3.98.6). Catalysed by AdoMet-dependent heme synthase: SVXHr_1377, SVXHr_1602. Alternatively: Reaction R11522 (hemQ), as in step 9 of reaction sequence 8.

## Further reactions
Sirohydrochlorin => Cobalt-sirohydrochlorin. Sirohydrochlorin + Cobalt ion <=> Cobalt-sirohydrochlorin + 2 H+ (R05807, EC 4.99.1.3). Catalysed by sirohydrochlorin cobaltochelatase: cbiX (SVXHr_2797).
3-Ketoglutaryl-[acp] methyl ester => 3-Hydroxyglutaryl-[acp] methyl ester. 3-Ketoglutaryl-[acp] methyl ester + NADPH + H+ <=> 3-Hydroxyglutaryl-[acp] methyl ester + NADP+ (R10116, EC 1.1.1.100). Catalysed by 3-oxoacyl-[acyl-carrier protein] reductase: fabG (SVXHr_0602), fabG3 (SVXHr_1256), fabG12 (SVXHr_2886).
3-Ketopimeloyl-[acp] methyl ester => 3-Hydroxypimeloyl-[acp] methyl ester. 3-Ketopimeloyl-[acp] methyl ester + NADPH + H+ <=> 3-Hydroxypimeloyl-[acp] methyl ester + NADP+ (R10120, EC 1.1.1.100). Catalysed by 3-oxoacyl-[acyl-carrier protein] reductase: fabG, fabG3, fabG12.
GTP => 2,5-Diamino-6-(5-phospho-D-ribosylamino)pyrimidin-4(3H)-one. GTP + 4 H2O <=> Formate + 2,5-Diamino-6-(5-phospho-D-ribosylamino)pyrimidin-4(3H)-one + 2 Orthophosphate (R00425, EC 3.5.4.25). Catalysed by 3,4-dihydroxy 2-butanone 4-phosphate synthase / GTP cyclohydrolase II: ribBA (SVXHr_2637).
D-Ribulose 5-phosphate => L-3,4-Dihydroxybutan-2-one 4-phosphate. D-Ribulose 5-phosphate <=> L-3,4-Dihydroxybutan-2-one 4-phosphate + Formate (R07281, EC 4.1.99.12). Catalysed by 3,4-dihydroxy 2-butanone 4-phosphate synthase / GTP cyclohydrolase II: ribBA.
5-Amino-6-(1-D-ribitylamino)uracil + L-3,4-Dihydroxybutan-2-one 4-phosphate => 6,7-Dimethyl-8-(D-ribityl)lumazine. 5-Amino-6-(1-D-ribitylamino)uracil + L-3,4-Dihydroxybutan-2-one 4-phosphate <=> 6,7-Dimethyl-8-(D-ribityl)lumazine + 2 H2O + Orthophosphate (R04457, EC 2.5.1.78). Catalysed by 6,7-dimethyl-8-ribityllumazine synthase: ribH (SVXHr_2636).
6,7-Dimethyl-8-(D-ribityl)lumazine => Riboflavin. 2 6,7-Dimethyl-8-(D-ribityl)lumazine <=> Riboflavin + 5-Amino-6-(1-D-ribitylamino)uracil (R00066, EC 2.5.1.9). Catalysed by riboflavin synthase: ribE (SVXHr_2638).
Adenylyl-[sulfur-carrier protein] => Thiocarboxy-[sulfur-carrier protein]. [Enzyme]-S-sulfanylcysteine + Adenylyl-[sulfur-carrier protein] + Reduced acceptor <=> AMP + Thiocarboxy-[sulfur-carrier protein] + [Enzyme]-cysteine + Acceptor (R07461, EC 2.8.1.4). Catalysed by tRNA uracil 4-sulfurtransferase: thiI (SVXHr_1083).
4-Hydroxy-3-polyprenylbenzoate => 2-Polyprenylphenol. 2-Polyprenylphenol + CO2 <=> 4-Hydroxy-3-polyprenylbenzoate (R04985, EC 4.1.1.98). Catalysed by flavin prenyltransferase: ubiX (SVXHr_1980).
2,5-Diamino-6-(5-phospho-D-ribosylamino)pyrimidin-4(3H)-one => 2,5-Diamino-6-(5-phospho-D-ribitylamino)pyrimidin-4(3H)-one. 2,5-Diamino-6-(5-phospho-D-ribosylamino)pyrimidin-4(3H)-one + NADH + H+ <=> 2,5-Diamino-6-(5-phospho-D-ribitylamino)pyrimidin-4(3H)-one + NAD+ (R09375, EC 1.1.1.302). Catalysed by 2,5-diamino-6-(ribosylamino)-4(3H)-pyrimidinone 5'-phosphate reductase: ribG (SVXHr_1053).
2,5-Diamino-6-(5-phospho-D-ribosylamino)pyrimidin-4(3H)-one => 2,5-Diamino-6-(5-phospho-D-ribitylamino)pyrimidin-4(3H)-one. 2,5-Diamino-6-(5-phospho-D-ribosylamino)pyrimidin-4(3H)-one + NADPH + H+ <=> 2,5-Diamino-6-(5-phospho-D-ribitylamino)pyrimidin-4(3H)-one + NADP+ (R09376, EC 1.1.1.302). Catalysed by 2,5-diamino-6-(ribosylamino)-4(3H)-pyrimidinone 5'-phosphate reductase: ribG.
6-(Hydroxymethyl)-7,8-dihydropterin => Dihydropteroate. 6-(Hydroxymethyl)-7,8-dihydropterin + 4-Aminobenzoate <=> Dihydropteroate + H2O (R03066, EC 2.5.1.15). Catalysed by dihydropteroate synthase: folP (SVXHr_1926).
6-Hydroxymethyl-7,8-dihydropterin diphosphate => Dihydropteroate. 6-Hydroxymethyl-7,8-dihydropterin diphosphate + 4-Aminobenzoate <=> Diphosphate + Dihydropteroate (R03067, EC 2.5.1.15). Catalysed by dihydropteroate synthase: folP.
UDP-glucose => UDP-glucuronate. UDP-glucose + H2O + 2 NAD+ <=> UDP-glucuronate + 2 NADH + 2 H+ (R00286, EC 1.1.1.22). Catalysed by UDPglucose 6-dehydrogenase: aglM (SVXHr_0473).
beta-D-Glucuronoside => D-Glucuronate. H2O + beta-D-Glucuronoside <=> D-Glucuronate + Alcohol (R01478, EC 3.2.1.31). Catalysed by beta-glucuronidase: uidA (SVXHr_1731).
L-Tyrosine => Tyramine. L-Tyrosine <=> Tyramine + CO2 (R00736, EC 4.1.1.25). Catalysed by tyrosine decarboxylase / aspartate 1-decarboxylase: mfnA.
(2R)-O-Phospho-3-sulfolactate => (2R)-3-Sulfolactate. (2R)-O-Phospho-3-sulfolactate + H2O <=> (2R)-3-Sulfolactate + Orthophosphate (R05789, EC 3.1.3.71). Catalysed by 2-phosphosulfolactate phosphatase: comB (SVXHr_0022).
D-Ribose 5-phosphate + D-Glyceraldehyde 3-phosphate + L-Glutamine => Pyridoxal phosphate. D-Ribose 5-phosphate + D-Glyceraldehyde 3-phosphate + L-Glutamine <=> Pyridoxal phosphate + L-Glutamate + 3 H2O + Orthophosphate (R10089, EC 4.3.3.6). Catalysed by pyridoxal 5'-phosphate synthase pdxS subunit: pdxS (SVXHr_1403); pyridoxal 5'-phosphate synthase pdxT subunit: pdxT (SVXHr_0221).
2-Oxoglutarate + Acetyl-CoA => (R)-2-Hydroxybutane-1,2,4-tricarboxylate. Acetyl-CoA + H2O + 2-Oxoglutarate <=> (R)-2-Hydroxybutane-1,2,4-tricarboxylate + CoA (R00271, EC 2.3.3.14). Catalysed by methanogen homocitrate synthase: leuA (SVXHr_0597).
2-Oxoadipate + Acetyl-CoA => (R)-(Homo)2-citrate. 2-Oxoadipate + Acetyl-CoA + H2O <=> (R)-(Homo)2-citrate + CoA (R08331, EC 2.3.3.-). Catalysed by methanogen homocitrate synthase: leuA.
2-Oxopimelate + Acetyl-CoA => (R)-(Homo)3-citrate. 2-Oxopimelate + Acetyl-CoA + H2O <=> (R)-(Homo)3-citrate + CoA (R08332, EC 2.3.3.-). Catalysed by methanogen homocitrate synthase: leuA.
Heme => Heme O. Heme + H2O + trans,trans-Farnesyl diphosphate <=> Heme O + Diphosphate (R07411, EC 2.5.1.141). Catalysed by heme o synthase: ctaB (SVXHr_2074).
Heme O => Heme A. Heme O + H2O + 2 Acceptor <=> Heme A + 2 Reduced acceptor (R07412, EC 1.17.99.9). Catalysed by heme a synthase: ctaA (SVXHr_1571).
7,8-Dihydroneopterin 3'-triphosphate => 6-Pyruvoyltetrahydropterin. 7,8-Dihydroneopterin 3'-triphosphate <=> 6-Pyruvoyltetrahydropterin + Triphosphate (R04286, EC 4.2.3.12). Catalysed by 6-pyruvoyltetrahydropterin/6-carboxytetrahydropterin synthase: queD (SVXHr_2736).
4-Methyl-5-(2-phosphooxyethyl)thiazole + 4-Amino-5-hydroxymethyl-2-methylpyrimidine diphosphate => Thiamin monophosphate. 4-Amino-5-hydroxymethyl-2-methylpyrimidine diphosphate + 4-Methyl-5-(2-phosphooxyethyl)thiazole <=> Diphosphate + Thiamin monophosphate (R03223, EC 2.5.1.3). Catalysed by thiamine-phosphate pyrophosphorylase: thiE; hydroxymethylpyrimidine kinase / phosphomethylpyrimidine kinase / thiamine-phosphate diphosphorylase: thiD.
NAD+ => NADP+. ATP + NAD+ <=> ADP + NADP+ (R00104, EC 2.7.1.23). Catalysed by NAD+ kinase: nadK (SVXHr_0241), ppnK (SVXHr_1023).
6-Hydroxymethyl-7,8-dihydropterin diphosphate => N-[(7,8-Dihydropterin-6-yl)methyl]-4-(beta-D-ribofuranosyl)aniline 5'-phosphate. 6-Hydroxymethyl-7,8-dihydropterin diphosphate + 4-(beta-D-Ribofuranosyl)aniline 5'-phosphate <=> N-[(7,8-Dihydropterin-6-yl)methyl]-4-(beta-D-ribofuranosyl)aniline 5'-phosphate + Diphosphate (R10339, EC 2.5.1.105). Catalysed by 7,8-dihydropterin-6-yl-methyl-4-(beta-D-ribofuranosyl)aminobenzene 5'-phosphate synthase: SVXHr_2455.
Thiamine => 5-(2-Hydroxyethyl)-4-methylthiazole + 4-Amino-5-hydroxymethyl-2-methylpyrimidine. Thiamine + H2O <=> 4-Amino-5-hydroxymethyl-2-methylpyrimidine + 5-(2-Hydroxyethyl)-4-methylthiazole + H+ (R02133, EC 3.5.99.2). Catalysed by thiaminase (transcriptional activator TenA): tenA3 (SVXHr_0912), tenA4 (SVXHr_0913).
4-Amino-5-hydroxymethyl-2-methylpyrimidine => 4-Amino-2-methyl-5-(phosphooxymethyl)pyrimidine. ATP + 4-Amino-5-hydroxymethyl-2-methylpyrimidine <=> ADP + 4-Amino-2-methyl-5-(phosphooxymethyl)pyrimidine (R03471, EC 2.7.1.49). Catalysed by hydroxymethylpyrimidine kinase / phosphomethylpyrimidine kinase / thiamine-phosphate diphosphorylase: thiD.
Enzyme N6-(dihydrolipoyl)lysine <=> Enzyme N6-(lipoyl)lysine. Enzyme N6-(dihydrolipoyl)lysine + NAD+ <=> Enzyme N6-(lipoyl)lysine + NADH + H+ (R07618, EC 1.8.1.4). Catalysed by dihydrolipoyl dehydrogenase: lpd2 (SVXHr_2699).
L-Methionine => S-Adenosyl-L-methionine. Orthophosphate + Diphosphate + S-Adenosyl-L-methionine <=> ATP + L-Methionine + H2O (R00177, EC 2.5.1.6). Catalysed by S-adenosylmethionine synthetase: metK (SVXHr_1082).
Nicotinate => Nicotinate D-ribonucleotide. Nicotinate D-ribonucleotide + Diphosphate + ADP + Orthophosphate <=> Nicotinate + 5-Phospho-alpha-D-ribose 1-diphosphate + ATP + H2O + H+ (R01724, EC 6.3.4.21). Catalysed by nicotinate phosphoribosyltransferase: pncB (SVXHr_0641).
Cob(I)alamin => Cobamide coenzyme. ATP + Cob(I)alamin <=> Triphosphate + Cobamide coenzyme (R01492, EC 2.5.1.17). Catalysed by cob(I)alamin adenosyltransferase: pduO; cob(I)alamin adenosyltransferase: cobA.
Octanoic acid => [Lipoyl-carrier protein E2]-N6-octanoyl-L-lysine. ATP + Octanoic acid + Lipoyl-carrier protein E2 <=> [Lipoyl-carrier protein E2]-N6-octanoyl-L-lysine + AMP + Diphosphate (R12429, EC 6.3.1.20). Catalysed by lipoate---protein ligase: lplA2 (SVXHr_2701).

Name of this pathway: Biosynthesis of cofactors - Halorhabdus sp. SVX81
KEGG pathway hasv01240
Class: Pathway map

## Modules complete in this genome
Adenine ribonucleotide biosynthesis, IMP => ADP,ATP (M00049)
De novo pyrimidine biosynthesis, glutamine (+ PRPP) => UMP (M00051)
Pyrimidine ribonucleotide biosynthesis, UMP => UDP/UTP,CDP/CTP (M00052)
Molybdenum cofactor biosynthesis, GTP => molybdenum cofactor (M00880)
Coenzyme A biosynthesis, archaea, 2-oxoisovalerate => 4-phosphopantoate => CoA (M00914)
Pyridoxal phosphate biosynthesis, R5P + glyceraldehyde-3P + glutamine => pyridoxal-P (M00916)
Thiamine biosynthesis, archaea, AIR (+ NAD+) => TMP/TPP (M00896)
